# Cardiolipin Biosynthesis CL(i-12:0/i-16:0/i-13:0/i-18:0) (SMP0052492, PW053400)

Organism: Homo sapiens
Category: Disease

## Summary
Cardiolipin (CL) is an important component of the inner mitochondrial membrane where it constitutes about 20% of the total lipid composition. It is essential for the optimal function of numerous enzymes that are involved in mitochondrial energy metabolism. (Wikipedia) Cardiolipin biosynthesis occurs mainly in the mitochondria, but there also exists an alternative synthesis route for CDP-diacylglycerol that takes place in the endoplasmic reticulum. This second route may supplement this pathway. All membrane-localized enzymes are coloured dark green in the image. First, dihydroxyacetone phosphate (or glycerone phosphate) from glycolysis is used by the cytosolic enzyme glycerol-3-phosphate dehydrogenase [NAD(+)] to synthesize sn-glycerol 3-phosphate. Second, the mitochondrial outer membrane enzyme glycerol-3-phosphate acyltransferase esterifies an acyl-group to the sn-1 position of sn-glycerol 3-phosphate to form 1-acyl-sn-glycerol 3-phosphate (lysophosphatidic acid or LPA). Third, the enzyme 1-acyl-sn-glycerol-3-phosphate acyltransferase converts LPA into phosphatidic acid (PA or 1,2-diacyl-sn-glycerol 3-phosphate) by esterifying an acyl-group to the sn-2 position of the glycerol backbone. PA is then transferred to the inner mitochondrial membrane to continue cardiolipin synthesis. Fourth, magnesium-dependent phosphatidate cytidylyltransferase catalyzes the conversion of PA into CDP-diacylglycerol. Fifth, CDP-diacylglycerol--glycerol-3-phosphate 3-phosphatidyltransferase synthesizes phosphatidylglycerophosphate (PGP). Sixth, phosphatidylglycerophosphatase and protein-tyrosine phosphatase dephosphorylates PGP to form phosphatidylglycerol (PG). Last, cardiolipin synthase catalyzes the synthesis of cardiolipin by transferring a phosphatidyl group from a second CDP-diacylglycerol to PG. It requires a divalent metal cation cofactor. Newly synthesized cardiolipins undergo remodeling, a process carried out by the enzyme tafazzin. A mutated tafazzin gene disrupts this post-synthetic remodeling and causes Barth syndrome (BTHS), an X-linked human disease (PMID: 16973164). BTHS patients seem to lack acyl specificity and consequently, many potential cardiolipin species can exist (PMID: 16226238).

## Reactions and transport
1. NADH + Dihydroxyacetone phosphate + Hydrogen Ion => NAD + Glycerol 3-phosphate; catalyst: Glycerol-3-phosphate dehydrogenase [NAD(+)], cytoplasmic (GPD1)
2. Isododecanoyl-CoA + Glycerol 3-phosphate => Coenzyme A + LPA(i-12:0/0:0); catalyst: Glycerol-3-phosphate acyltransferase 1, mitochondrial (GPAM)
3. LPA(i-12:0/0:0) + Isohexadecanoyl-CoA => Coenzyme A + PA(i-12:0/i-16:0); catalyst: 1-acyl-sn-glycerol-3-phosphate acyltransferase epsilon (AGPAT5)
4. Cytidine triphosphate + PA(i-12:0/i-16:0) => CDP-DG(i-12:0/i-16:0) + Pyrophosphate; catalyst: Phosphatidate cytidylyltransferase 2 (CDS2); EC 2.7.7.41
5. CDP-DG(i-12:0/i-16:0) + Glycerol 3-phosphate => Cytidine monophosphate + PGP(i-12:0/i-16:0); catalyst: CDP-diacylglycerol--glycerol-3-phosphate 3-phosphatidyltransferase, mitochondrial (PGS1); EC 2.7.8.5
6. Water + PGP(i-12:0/i-16:0) => PG(i-12:0/i-16:0) + Phosphate; catalyst: Phosphatidylglycerophosphatase and protein-tyrosine phosphatase 1 (PTPMT1)
7. CDP-DG(i-13:0/i-18:0) + PG(i-12:0/i-16:0) => Cytidine monophosphate + CL(i-12:0/i-16:0/i-13:0/i-18:0); catalyst: Cardiolipin synthase (CRLS1)

## Linked pathways
Glycolysis via Dihydroxyacetone phosphate

## Proteins
Phosphatidate cytidylyltransferase 2 (CDS2, O95674); Cardiolipin synthase (CRLS1, Q9UJA2); CDP-diacylglycerol--glycerol-3-phosphate 3-phosphatidyltransferase, mitochondrial (PGS1, Q32NB8); Glycerol-3-phosphate acyltransferase 1, mitochondrial (GPAM, Q9HCL2); Glycerol-3-phosphate dehydrogenase [NAD(+)], cytoplasmic (GPD1, P21695); Phosphatidylglycerophosphatase and protein-tyrosine phosphatase 1 (PTPMT1, Q8WUK0); 1-acyl-sn-glycerol-3-phosphate acyltransferase epsilon (AGPAT5, Q9NUQ2)

## Metabolites
CDP-DG(i-12:0/i-16:0); CDP-DG(i-13:0/i-18:0); CL(i-12:0/i-16:0/i-13:0/i-18:0); Coenzyme A; Cytidine monophosphate; Cytidine triphosphate; Dihydroxyacetone phosphate; Glycerol 3-phosphate; Hydrogen Ion; Isododecanoyl-CoA; Isohexadecanoyl-CoA; LPA(i-12:0/0:0); NAD; NADH; PA(i-12:0/i-16:0); PG(i-12:0/i-16:0); PGP(i-12:0/i-16:0); Phosphate; Pyrophosphate; Water

## References
PMID 16678169, PMID 21173190, PMID 22409430, PMID 18238778, PMID 16460752, PMID 24549054, PMID 7772607, PMID 14702039, PMID 17974005